A KEGG organism pathway
Organism: Phalaenopsis equestris (Eukaryotes > Plants > Monocots > Orchid family)
Derived from the reference map by orthology, which does not show that the pathway is active here.

Reaction sequence 1
(1) D-Fructose 6-phosphate => D-Glucosamine 6-phosphate. L-Glutamine + D-Fructose 6-phosphate <=> L-Glutamate + D-Glucosamine 6-phosphate (R00768, EC 2.6.1.16). Catalysed by glutamine---fructose-6-phosphate transaminase (isomerizing): 110018208.
(2) D-Glucosamine 6-phosphate => N-Acetyl-D-glucosamine 6-phosphate. Acetyl-CoA + D-Glucosamine 6-phosphate <=> CoA + N-Acetyl-D-glucosamine 6-phosphate (R02058, EC 2.3.1.4). Catalysed by glucosamine-phosphate N-acetyltransferase: 110033245.
(3) N-Acetyl-D-glucosamine 6-phosphate <=> N-Acetyl-alpha-D-glucosamine 1-phosphate (R08193, EC 5.4.2.3). Catalysed by phosphoacetylglucosamine mutase: 110021704.
(4) N-Acetyl-alpha-D-glucosamine 1-phosphate => UDP-N-acetyl-alpha-D-glucosamine. UTP + N-Acetyl-alpha-D-glucosamine 1-phosphate <=> Diphosphate + UDP-N-acetyl-alpha-D-glucosamine (R00416, EC 2.7.7.23). Catalysed by UDP-N-acetylglucosamine/UDP-N-acetylgalactosamine diphosphorylase: 110022181.

Reaction sequence 2
(1) alpha-D-Glucose => alpha-D-Glucose 6-phosphate. ATP + alpha-D-Glucose <=> ADP + alpha-D-Glucose 6-phosphate (R01786, EC 2.7.1.1). Catalysed by hexokinase: 110018343, 110021152, 110034018.
(2) alpha-D-Glucose 6-phosphate => D-Glucose 1-phosphate. D-Glucose 1-phosphate <=> alpha-D-Glucose 6-phosphate (R00959, EC 5.4.2.2). Catalysed by phosphoglucomutase: 110026286, 110028533.
(3) D-Glucose 1-phosphate => UDP-glucose. UTP + D-Glucose 1-phosphate <=> Diphosphate + UDP-glucose (R00289, EC 2.7.7.64, 2.7.7.9). Catalysed by UTP--glucose-1-phosphate uridylyltransferase: 110036747; UDP-sugar pyrophosphorylase: 110033390.

Reaction sequence 3
(1) UDP-glucose => UDP-glucuronate. UDP-glucose + H2O + 2 NAD+ <=> UDP-glucuronate + 2 NADH + 2 H+ (R00286, EC 1.1.1.22). Catalysed by UDPglucose 6-dehydrogenase: 110035151, 110035730.
(2) UDP-glucuronate => UDP-D-xylose. UDP-glucuronate <=> UDP-D-xylose + CO2 (R01384, EC 4.1.1.35). Catalysed by UDP-glucuronate decarboxylase: 110020586, 110026664, 110030905; UDP-apiose/xylose synthase: 110025871, 110033295.
(3) UDP-D-xylose <=> UDP-L-arabinose. UDP-L-arabinose <=> UDP-D-xylose (R01473, EC 5.1.3.5). Catalysed by UDP-arabinose 4-epimerase: 110021291, 110028818, 110028826.

Reaction sequence 4
(1) UDP-glucose => UDP-4-dehydro-6-deoxy-D-glucose. UDP-glucose <=> UDP-4-dehydro-6-deoxy-D-glucose + H2O (R00293, EC 4.2.1.76). Catalysed by UDP-glucose 4,6-dehydratase: 110036221.
(2) UDP-4-dehydro-6-deoxy-D-glucose <=> UDP-4-keto-rhamnose (R08704, EC 1.1.1.-, 5.1.3.-). Catalysed by 3,5-epimerase/4-reductase: 110039075.
(3) UDP-4-keto-rhamnose => UDP-L-rhamnose. UDP-4-keto-rhamnose + NADPH + H+ <=> UDP-L-rhamnose + NADP+ (R08705, EC 1.1.1.-). Catalysed by 3,5-epimerase/4-reductase: 110039075.

Reaction sequence 5
(1) myo-Inositol => D-Glucuronate. myo-Inositol + Oxygen <=> D-Glucuronate + H2O (R01184, EC 1.13.99.1). Catalysed by inositol oxygenase: 110022012.
(2) D-Glucuronate => D-Glucuronate 1-phosphate. ATP + D-Glucuronate <=> ADP + D-Glucuronate 1-phosphate (R01476, EC 2.7.1.43). Catalysed by glucuronokinase: 110037504.
(3) D-Glucuronate 1-phosphate => UDP-glucuronate. UTP + D-Glucuronate 1-phosphate <=> Diphosphate + UDP-glucuronate (R01381, EC 2.7.7.64). Catalysed by UDP-sugar pyrophosphorylase: 110033390.

Reaction sequence 6
(1) D-Mannose => D-Mannose 6-phosphate. ATP + D-Mannose <=> ADP + D-Mannose 6-phosphate (R01326, EC 2.7.1.1). Catalysed by hexokinase: 110018343, 110021152, 110034018.
(2) D-Mannose 6-phosphate <=> D-Mannose 1-phosphate (R01818, EC 5.4.2.8). Catalysed by phosphomannomutase: 110025294.
(3) D-Mannose 1-phosphate => GDP-mannose. GTP + D-Mannose 1-phosphate <=> Diphosphate + GDP-mannose (R00885, EC 2.7.7.13). Catalysed by mannose-1-phosphate guanylyltransferase: 110025122, 110031392, 110033811, 110035363.

Reaction sequence 7
(1) L-Arabinose => beta-L-Arabinose 1-phosphate. ATP + L-Arabinose <=> ADP + beta-L-Arabinose 1-phosphate (R01754, EC 2.7.1.46). Catalysed by L-arabinokinase: 110026877.
(2) beta-L-Arabinose 1-phosphate => UDP-L-arabinose. UTP + beta-L-Arabinose 1-phosphate <=> Diphosphate + UDP-L-arabinose (R03077, EC 2.7.7.64). Catalysed by UDP-sugar pyrophosphorylase: 110033390.

Reaction sequence 8
(1) GDP-mannose => GDP-4-dehydro-6-deoxy-D-mannose. GDP-mannose <=> GDP-4-dehydro-6-deoxy-D-mannose + H2O (R00888, EC 4.2.1.47). Catalysed by GDPmannose 4,6-dehydratase: 110020353.
(2) GDP-4-dehydro-6-deoxy-D-mannose => GDP-L-fucose. GDP-L-fucose + NADP+ <=> GDP-4-dehydro-6-deoxy-D-mannose + NADPH + H+ (R05692, EC 1.1.1.271). Catalysed by GDP-L-fucose synthase: 110021092, 110028810.

Reaction sequence 9
(1) L-Fucose => L-Fucose 1-phosphate. ATP + L-Fucose <=> ADP + L-Fucose 1-phosphate (R03161, EC 2.7.1.52). Catalysed by fucokinase / fucose-1-phosphate guanylyltransferase: 110030506.
(2) L-Fucose 1-phosphate => GDP-L-fucose. GTP + L-Fucose 1-phosphate <=> Diphosphate + GDP-L-fucose (R01951, EC 2.7.7.30). Catalysed by fucokinase / fucose-1-phosphate guanylyltransferase: 110030506.

Reaction sequence 10 (genes listed for only part of it)
(1) D-Ribulose 5-phosphate => D-Arabinose 5-phosphate. D-Arabinose 5-phosphate <=> D-Ribulose 5-phosphate (R01530, EC 5.3.1.13). Catalysed by arabinose-5-phosphate isomerase: 110019454, 110023490, 110037140.
(2) D-Arabinose 5-phosphate => 3-Deoxy-D-manno-octulosonate 8-phosphate. 3-Deoxy-D-manno-octulosonate 8-phosphate + Orthophosphate <=> Phosphoenolpyruvate + D-Arabinose 5-phosphate + H2O (R03254, EC 2.5.1.55). Catalysed by 2-dehydro-3-deoxyphosphooctonate aldolase (KDO 8-P synthase): 110027484.
(3) 3-Deoxy-D-manno-octulosonate 8-phosphate => 3-Deoxy-D-manno-octulosonate. Reaction R03350. No gene is listed for this step.
(4) 3-Deoxy-D-manno-octulosonate => CMP-3-deoxy-D-manno-octulosonate. CTP + 3-Deoxy-D-manno-octulosonate <=> Diphosphate + CMP-3-deoxy-D-manno-octulosonate (R03351, EC 2.7.7.38). Catalysed by 3-deoxy-manno-octulosonate cytidylyltransferase (CMP-KDO synthetase): 110031516.

Further reactions
  dTDP-glucose => dTDP-4-oxo-6-deoxy-D-glucose. dTDP-glucose <=> dTDP-4-oxo-6-deoxy-D-glucose + H2O (R06513, EC 4.2.1.46). Catalysed by dTDP-glucose 4,6-dehydratase: 110023059.
  D-Fructose 6-phosphate <=> D-Mannose 6-phosphate. D-Mannose 6-phosphate <=> D-Fructose 6-phosphate (R00772, EC 5.3.1.8). Catalysed by mannose-6-phosphate isomerase: 110023626.
  N-Acetyl-alpha-D-galactosamine 1-phosphate => UDP-N-acetyl-D-galactosamine. UTP + N-Acetyl-alpha-D-galactosamine 1-phosphate <=> Diphosphate + UDP-N-acetyl-D-galactosamine (R10183, EC 2.7.7.83). Catalysed by UDP-N-acetylglucosamine/UDP-N-acetylgalactosamine diphosphorylase: 110022181.
  N-Acetyl-D-glucosamine => N-Acetyl-D-glucosamine 6-phosphate. ATP + N-Acetyl-D-glucosamine <=> ADP + N-Acetyl-D-glucosamine 6-phosphate (R01201, EC 2.7.1.59). Catalysed by N-acetylglucosamine kinase: 110039405.
  alpha-D-Galactose 1-phosphate => UDP-alpha-D-galactose. UDP-glucose + alpha-D-Galactose 1-phosphate <=> D-Glucose 1-phosphate + UDP-alpha-D-galactose (R00955, EC 2.7.7.12). Catalysed by UDPglucose--hexose-1-phosphate uridylyltransferase: 110024590.
  UDP-glucuronate <=> UDP-D-galacturonate (R01385, EC 5.1.3.6). Catalysed by UDP-glucuronate 4-epimerase: 110018481, 110029486, 110029841, 110030735, 110036736.
  UDP-glucose <=> UDP-alpha-D-galactose (R00291, EC 5.1.3.2). Catalysed by UDP-glucose 4-epimerase: 110022233, 110023019, 110027057, 110031226.
  D-Glucose 1-phosphate => ADP-glucose. ATP + D-Glucose 1-phosphate <=> Diphosphate + ADP-glucose (R00948, EC 2.7.7.27). Catalysed by glucose-1-phosphate adenylyltransferase: 110020657, 110024068, 110030299.
  GDP-mannose <=> GDP-L-galactose (R00889, EC 5.1.3.18). Catalysed by GDP-D-mannose 3', 5'-epimerase: 110024305.
  GDP-mannose <=> GDP-L-gulose (R07672, EC 5.1.3.18). Catalysed by GDP-D-mannose 3', 5'-epimerase: 110024305.
  alpha-D-Glucose 6-phosphate <=> D-Fructose 6-phosphate (R13199, EC 5.3.1.9). Catalysed by glucose-6-phosphate isomerase: 110031398, 110037020.
  UDP-glucose => UDP-6-sulfoquinovose. UDP-glucose + Sulfite <=> UDP-6-sulfoquinovose + H2O (R05775, EC 3.13.1.1). Catalysed by UDP-sulfoquinovose synthase: 110035071.
  UDP-glucuronate => UDP-apiose. UDP-glucuronate <=> UDP-apiose + CO2 (R01386). Catalysed by UDP-apiose/xylose synthase: 110025871, 110033295.
  UDP-L-arabinose <=> UDP-L-arabinofuranose (R09009, EC 5.4.99.30). Catalysed by reversibly glycosylated polypeptide / UDP-arabinopyranose mutase: 110018726, 110019573.
  D-Fructose => D-Fructose 6-phosphate. ATP + D-Fructose <=> ADP + D-Fructose 6-phosphate (R00760, EC 2.7.1.1, 2.7.1.4). Catalysed by hexokinase: 110018343, 110021152, 110034018; fructokinase: 110022388, 110023132, 110028515, 110035052, 110037155.
  D-Glucosamine => D-Glucosamine 6-phosphate. ATP + D-Glucosamine <=> ADP + D-Glucosamine 6-phosphate (R01961, EC 2.7.1.1). Catalysed by hexokinase: 110018343, 110021152, 110034018.
  D-Galacturonate => 1-Phospho-alpha-D-galacturonate. ATP + D-Galacturonate <=> ADP + 1-Phospho-alpha-D-galacturonate (R01980, EC 2.7.1.44). Catalysed by galacturonokinase: 110036505.
  N-Acetyl-D-galactosamine => N-Acetyl-alpha-D-galactosamine 1-phosphate. N-Acetyl-D-galactosamine + ATP <=> N-Acetyl-alpha-D-galactosamine 1-phosphate + ADP (R08967, EC 2.7.1.157). Catalysed by N-acetylgalactosamine kinase: 110021877.

This pathway is Biosynthesis of nucleotide sugars - Phalaenopsis equestris.
KEGG pathway peq01250
Class: Pathway map

Modules complete in this genome
  UDP-Glc biosynthesis, Glc => UDP-Glc (M00549)
  UDP-GlcNAc biosynthesis, eukaryotes, Fru-6P => UDP-GlcNAc (M00892)
  UDP-L-Ara biosynthesis, L-Ala => UDP-L-Ala (M00998)
  GDP-L-Fuc biosynthesis, GDP-Man => GDP-L-Fuc (M01016)
  UDP-Xyl/L-Ara biosynthesis, UDP-Glc => UDP-Xyl => UDP-L-Ala (M00997)
  UDP-GlcA/GalA biosynthesis, UDP-Glc => UDP-GlcA => UDP-GalA (M00999)
  UDP-L-Rha biosynthesis, UDP-Glc => UDP-L-Rha (M01021)
  UDP-GlcA biosynthesis, myo-inositol => GlcA => UDP-GlcA (M00994)
  UDP-GlcNAc biosynthesis, GlcNAc => UDP-GlcNAc (M01003)
  GDP-Man biosynthesis, Man => GDP-Man (M01015)
  GDP-L-Fuc biosynthesis, L-Fuc => GDP-L-Fuc (M01001)
  GDP-Man biosynthesis, Fru-6P => GDP-Man (M01000)
